# Arginine and proline metabolism - Francisella tularensis subsp. holarctica FSC200
KEGG pathway fti00330
Organism: Francisella tularensis subsp. holarctica FSC200 (Prokaryotes > Bacteria > other Gammaproteobacteria > Francisella)
Derived from the reference map by orthology, which does not show that the pathway is active here.
Class: Metabolism > Amino acid metabolism

## Proline degradation, proline => glutamate (module M00970, complete in this genome)
(1) L-Proline => (S)-1-Pyrroline-5-carboxylate. L-Proline + Quinone <=> (S)-1-Pyrroline-5-carboxylate + Hydroquinone (R01253, EC 1.5.5.2). Catalysed by RHH-type transcriptional regulator, proline utilization regulon repressor / proline dehydrogenase / delta 1-pyrroline-5-carboxylate dehydrogenase: putA (FTS_0798).
(2) (S)-1-Pyrroline-5-carboxylate <=> L-Glutamate 5-semialdehyde. L-Glutamate 5-semialdehyde <=> (S)-1-Pyrroline-5-carboxylate + H2O (R03314). Non-enzymatic.
(3) L-Glutamate 5-semialdehyde => L-Glutamate. L-Glutamate 5-semialdehyde + NADP+ + H2O <=> L-Glutamate + NADPH + H+ (R13148, EC 1.2.1.88). Catalysed by RHH-type transcriptional regulator, proline utilization regulon repressor / proline dehydrogenase / delta 1-pyrroline-5-carboxylate dehydrogenase: putA.

## Polyamine biosynthesis, arginine => agmatine => putrescine => spermidine (module M00133, partly present)
(1) L-Arginine => Agmatine. Reaction R00566. No gene is listed for this step.
(2) Agmatine => Putrescine. Reaction R01157. No gene is listed for this step.
(3) New starting compound: S-Adenosyl-L-methionine => S-Adenosylmethioninamine. S-Adenosyl-L-methionine + H+ <=> S-Adenosylmethioninamine + CO2 (R00178, EC 4.1.1.50). Catalysed by S-adenosylmethionine decarboxylase: speH (FTS_0500).
(4) S-Adenosylmethioninamine + Putrescine => Spermidine. S-Adenosylmethioninamine + Putrescine <=> 5'-Methylthioadenosine + Spermidine (R01920, EC 2.5.1.16). Catalysed by spermidine synthase: speE (FTS_0501).

## Further reactions
  (S)-1-Pyrroline-5-carboxylate <=> L-Proline. L-Proline + NADP+ <=> (S)-1-Pyrroline-5-carboxylate + NADPH + H+ (R01251, EC 1.5.1.2). Catalysed by pyrroline-5-carboxylate reductase: proC (FTS_0551).
  (S)-1-Pyrroline-5-carboxylate <=> L-Proline. L-Proline + NAD+ <=> (S)-1-Pyrroline-5-carboxylate + NADH + H+ (R01248, EC 1.5.1.2). Catalysed by pyrroline-5-carboxylate reductase: proC.
  Agmatine => N-Carbamoylputrescine. Agmatine + H2O <=> N-Carbamoylputrescine + Ammonia (R01416, EC 3.5.3.12). Catalysed by agmatine deiminase: FTS_0503.
  L-Glutamate 5-semialdehyde => L-Glutamate. L-Glutamate 5-semialdehyde + NAD+ + H2O <=> L-Glutamate + NADH + H+ (R00245, EC 1.2.1.88). Catalysed by RHH-type transcriptional regulator, proline utilization regulon repressor / proline dehydrogenase / delta 1-pyrroline-5-carboxylate dehydrogenase: putA.
  (S)-1-Pyrroline-5-carboxylate => L-Glutamate. (S)-1-Pyrroline-5-carboxylate + NAD+ + 2 H2O <=> L-Glutamate + NADH + H+ (R00707, EC 1.2.1.88). Catalysed by RHH-type transcriptional regulator, proline utilization regulon repressor / proline dehydrogenase / delta 1-pyrroline-5-carboxylate dehydrogenase: putA.
  L-1-Pyrroline-3-hydroxy-5-carboxylate => Hydroxyproline. Hydroxyproline + NAD+ <=> L-1-Pyrroline-3-hydroxy-5-carboxylate + NADH + H+ (R03291, EC 1.5.1.2). Catalysed by pyrroline-5-carboxylate reductase: proC.
  L-1-Pyrroline-3-hydroxy-5-carboxylate => Hydroxyproline. Hydroxyproline + NADP+ <=> L-1-Pyrroline-3-hydroxy-5-carboxylate + NADPH + H+ (R03293, EC 1.5.1.2). Catalysed by pyrroline-5-carboxylate reductase: proC.
  L-4-Hydroxyglutamate semialdehyde => L-erythro-4-Hydroxyglutamate. L-erythro-4-Hydroxyglutamate + NADH + H+ <=> L-4-Hydroxyglutamate semialdehyde + NAD+ + H2O (R05051, EC 1.2.1.88). Catalysed by RHH-type transcriptional regulator, proline utilization regulon repressor / proline dehydrogenase / delta 1-pyrroline-5-carboxylate dehydrogenase: putA.
  L-erythro-4-Hydroxyglutamate => (4R)-4-Hydroxy-2-oxoglutarate. L-erythro-4-Hydroxyglutamate + 2-Oxoglutarate <=> (4R)-4-Hydroxy-2-oxoglutarate + L-Glutamate (R05052, EC 2.6.1.1). Catalysed by aspartate aminotransferase: aspC1 (FTS_0376), aat (FTS_0783).
  L-1-Pyrroline-3-hydroxy-5-carboxylate => L-erythro-4-Hydroxyglutamate. L-1-Pyrroline-3-hydroxy-5-carboxylate + NAD+ + 2 H2O <=> L-erythro-4-Hydroxyglutamate + NADH + H+ (R04444, EC 1.2.1.88). Catalysed by RHH-type transcriptional regulator, proline utilization regulon repressor / proline dehydrogenase / delta 1-pyrroline-5-carboxylate dehydrogenase: putA.
  L-1-Pyrroline-3-hydroxy-5-carboxylate => L-erythro-4-Hydroxyglutamate. L-1-Pyrroline-3-hydroxy-5-carboxylate + NADP+ + 2 H2O <=> L-erythro-4-Hydroxyglutamate + NADPH + H+ (R04445, EC 1.2.1.88). Catalysed by RHH-type transcriptional regulator, proline utilization regulon repressor / proline dehydrogenase / delta 1-pyrroline-5-carboxylate dehydrogenase: putA.

## Modules complete in this genome
  Proline degradation, proline => glutamate (M00970)
